E3M18 (sirno/niche_expansion_data): Transport
Organism: an organism or community that the file does not name
83 reactions and 73 genes.
The model file names no subsystems; reactions are grouped by the subsystem or pathway that their identifiers have in BiGG, VMH, KEGG or MetaCyc, so a group may be only a fragment of its pathway.

reaction | equation | compartment | EC | gene rule | PMID
2PGLYCt6: 2 Phosphoglycolate transport inout via proton symport | H+ [extracellular space] + 2-Phosphoglycolate [extracellular space] ⇌ 2-Phosphoglycolate [cytosol] + H+ [cytosol] | several | - | - | -
ABTt_1: L arabinitol transport via passive diffusion | L Arabinitol [extracellular space] ⇌ L Arabinitol [cytosol] | several | - | - | -
ADNt2: Adenosine transport in via proton symport | Adenosine [extracellular space] + H+ [extracellular space] → Adenosine [cytosol] + H+ [cytosol] | several | - | SEED_fig_6666666_289143_peg_4903 | -
ALAabc: L-alanine transport via ABC system | ATP [cytosol] + H2O [cytosol] + L-Alanine [extracellular space] → ADP [cytosol] + L-Alanine [cytosol] + H+ [cytosol] + Phosphate [cytosol] | several | - | SEED_fig_6666666_289143_peg_651 | -
ARBt2r: L-arabinose transport via proton symport | L-Arabinose [extracellular space] + H+ [extracellular space] ⇌ L-Arabinose [cytosol] + H+ [cytosol] | several | - | SEED_fig_6666666_289143_peg_1723 | -
ASPabc: L-aspartate transport via ABC system | ATP [cytosol] + H2O [cytosol] + L-Aspartate [extracellular space] → ADP [cytosol] + L-Aspartate [cytosol] + H+ [cytosol] + Phosphate [cytosol] | several | 3.6.3.21 | SEED_fig_6666666_289143_peg_2051 | -
ASPt2r: L aspartate reversible transport via proton symport | L-Aspartate [extracellular space] + H+ [extracellular space] ⇌ L-Aspartate [cytosol] + H+ [cytosol] | several | - | SEED_fig_6666666_289143_peg_626 | -
CA2abc1: Calcium efflux  via ABC system | ATP [cytosol] + Calcium [cytosol] + H2O [cytosol] → ADP [cytosol] + H+ [cytosol] + Phosphate [cytosol] + Calcium [extracellular space] | several | 3.6.3, 3.6.3.8 | SEED_fig_6666666_289143_peg_4307 | -
CD2abc1: Cadmium transport out via ABC system | ATP [cytosol] + Cadmium [cytosol] + H2O [cytosol] → ADP [cytosol] + H+ [cytosol] + Phosphate [cytosol] + Cadmium [extracellular space] | several | 3.6.3.46 | SEED_fig_6666666_289143_peg_3267 or SEED_fig_6666666_289143_peg_740 | -
CHLabc: Choline transport via ABC system | ATP [cytosol] + H2O [cytosol] + Choline [extracellular space] → ADP [cytosol] + Choline [cytosol] + H+ [cytosol] + Phosphate [cytosol] | several | - | SEED_fig_6666666_289143_peg_3441 or SEED_fig_6666666_289143_peg_4752 | -
CITt12: Citrate transport in via Ni complex | Citrate [extracellular space] + H+ [extracellular space] + Nickel [extracellular space] → Citrate [cytosol] + H+ [cytosol] + Nickel [cytosol] | several | - | - | -
CRO4t3: Chromate transport out via proton antiport | H+ [extracellular space] + Chromate [cytosol] → H+ [cytosol] + Chromate [extracellular space] | several | - | - | -
CSNt2: Cytosine transport in via proton symport | Cytosine [extracellular space] + H+ [extracellular space] → Cytosine [cytosol] + H+ [cytosol] | several | - | SEED_fig_6666666_289143_peg_2813 or SEED_fig_6666666_289143_peg_2815 | -
Cut1: Copper export via ATPase | ATP [cytosol] + Cu2+ [cytosol] + H2O [cytosol] → ADP [cytosol] + H+ [cytosol] + Phosphate [cytosol] + Cu2+ [extracellular space] | several | 3.6.3.4 | SEED_fig_6666666_289143_peg_115 | -
CYTDt2: Cytidine transport in via proton symport | Cytidine [extracellular space] + H+ [extracellular space] → Cytidine [cytosol] + H+ [cytosol] | several | - | SEED_fig_6666666_289143_peg_4903 | -
DACTt3: Diacetyl transport out via proton antiport | H+ [extracellular space] + Diacetyl [cytosol] → H+ [cytosol] + Diacetyl [extracellular space] | several | - | - | -
DALAt2r: D-alanine transport via proton symport | D-Alanine [extracellular space] + H+ [extracellular space] ⇌ D-Alanine [cytosol] + H+ [cytosol] | several | - | SEED_fig_6666666_289143_peg_4028 | -
ETHAt6: Ethanolamine transport inout via proton symport | Ethanolamine [extracellular space] + H+ [extracellular space] → Ethanolamine [cytosol] + H+ [cytosol] | several | - | SEED_fig_6666666_289143_peg_1608 | -
FE2abc: Iron (II) transport via ABC system | ATP [cytosol] + H2O [cytosol] + Fe2+ [extracellular space] → ADP [cytosol] + Fe2+ [cytosol] + H+ [cytosol] + Phosphate [cytosol] | several | - | SEED_fig_6666666_289143_peg_1451 or SEED_fig_6666666_289143_peg_3621 or SEED_fig_6666666_289143_peg_3622 or (SEED_fig_6666666_289143_peg_742 and SEED_fig_6666666_289143_peg_743) | -
FEDCabc: Iron  III  dicitrate transport via ABC system | ATP [cytosol] + H2O [cytosol] + 2 Citrate [extracellular space] + Fe3+ [extracellular space] → ADP [cytosol] + 2 Citrate [cytosol] + Fe3+ [cytosol] + H+ [cytosol] + Phosphate [cytosol] | several | - | SEED_fig_6666666_289143_peg_1323 or SEED_fig_6666666_289143_peg_2975 or (SEED_fig_6666666_289143_peg_1323 and SEED_fig_6666666_289143_peg_2975) | -
FRUt3: D-fructose transport in via proton symport (periplasm) | D-Fructose [periplasm] + H+ [periplasm] → D-Fructose [cytosol] + H+ [cytosol] | several | - | SEED_fig_6666666_289143_peg_1723 | -
GALCTNt2r: D-galactonate transport via proton symport, reversible | D-Galactonate [extracellular space] + H+ [extracellular space] ⇌ D-Galactonate [cytosol] + H+ [cytosol] | several | - | SEED_fig_6666666_289143_peg_3911 | -
GALt2: D galactose transport in via proton symport | D-Galactose [extracellular space] + H+ [extracellular space] → D-Galactose [cytosol] + H+ [cytosol] | several | - | SEED_fig_6666666_289143_peg_1723 | -
GALURt2r: D-galacturonate transport via proton symport, reversible | D-Galacturonate [extracellular space] + H+ [extracellular space] ⇌ D-Galacturonate [cytosol] + H+ [cytosol] | several | - | SEED_fig_6666666_289143_peg_2061 or SEED_fig_6666666_289143_peg_2728 | -
GLCNt2r: D-gluconate transport via proton symport, reversible | D-Gluconate [extracellular space] + H+ [extracellular space] ⇌ D-Gluconate [cytosol] + H+ [cytosol] | several | - | SEED_fig_6666666_289143_peg_1914 or SEED_fig_6666666_289143_peg_355 | -
GLCURt2r: D-glucuronate transport via proton symport, reversible | D-Glucuronate [extracellular space] + H+ [extracellular space] ⇌ D-Glucuronate [cytosol] + H+ [cytosol] | several | - | SEED_fig_6666666_289143_peg_2061 or SEED_fig_6666666_289143_peg_2728 | -
GLNabc: L-glutamine transport via ABC system | ATP [cytosol] + H2O [cytosol] + L-Glutamine [extracellular space] → ADP [cytosol] + L-Glutamine [cytosol] + H+ [cytosol] + Phosphate [cytosol] | several | 3.6.3.21 | SEED_fig_6666666_289143_peg_1798 or SEED_fig_6666666_289143_peg_2051 or SEED_fig_6666666_289143_peg_591 | -
GLUabc: L-glutamate transport via ABC system | ATP [cytosol] + H2O [cytosol] + L-Glutamate [extracellular space] → ADP [cytosol] + L-Glutamate [cytosol] + H+ [cytosol] + Phosphate [cytosol] | several | 3.6.3.21 | SEED_fig_6666666_289143_peg_1798 or SEED_fig_6666666_289143_peg_2051 | -
GLUt2r: L glutamate transport via proton symport  reversible | L-Glutamate [extracellular space] + H+ [extracellular space] ⇌ L-Glutamate [cytosol] + H+ [cytosol] | several | - | SEED_fig_6666666_289143_peg_626 | -
GLUCAN2abc: Glucan transport via ATP transporter | ATP [cytosol] + H2O [cytosol] + Beta-1,3/1,4-glucan (Barley, n=6, Glc beta1->3,4 Glc) [extracellular space] → ADP [cytosol] + H+ [cytosol] + Phosphate [cytosol] + Beta-1,3/1,4-glucan (Barley, n=6, Glc beta1->3,4 Glc) [cytosol] | several | - | - | -
GLUCANabc: Glucan transport via ATP transporter | ATP [cytosol] + H2O [cytosol] + Beta-1,3/1,4-glucan (Barley, n=4, Glc beta1->3,4 Glc) [extracellular space] → ADP [cytosol] + H+ [cytosol] + Phosphate [cytosol] + Beta-1,3/1,4-glucan (Barley, n=4, Glc beta1->3,4 Glc) [cytosol] | several | - | - | -
GLUt4: Na+/glutamate symport | L-Glutamate [extracellular space] + Sodium [extracellular space] → L-Glutamate [cytosol] + Sodium [cytosol] | several | - | SEED_fig_6666666_289143_peg_626 | -
GLY3Pt2: Glycerol 3 phosphate transport in via proton symport | Glycerol 3-phosphate [extracellular space] + H+ [extracellular space] → Glycerol 3-phosphate [cytosol] + H+ [cytosol] | several | - | SEED_fig_6666666_289143_peg_1634 | -
GLYBabc: Glycine betaine transport via ABC system | ATP [cytosol] + H2O [cytosol] + Glycine betaine [extracellular space] → ADP [cytosol] + Glycine betaine [cytosol] + H+ [cytosol] + Phosphate [cytosol] | several | - | SEED_fig_6666666_289143_peg_3441 or SEED_fig_6666666_289143_peg_4752 | -
GLYBt2r: Glycine betaine transport via proton symport, reversible | Glycine betaine [extracellular space] + H+ [extracellular space] ⇌ Glycine betaine [cytosol] + H+ [cytosol] | several | - | SEED_fig_6666666_289143_peg_4813 | -
GLYC3Pt6: Glycerol-3-phosphate : phosphate antiporter | Phosphate [cytosol] + Glycerol 3-phosphate [extracellular space] → Glycerol 3-phosphate [cytosol] + Phosphate [extracellular space] | several | - | SEED_fig_6666666_289143_peg_1634 | -
GLYCt1: Glycerol transport via uniport (facilitated diffusion) | Glycerol [extracellular space] → Glycerol [cytosol] | several | - | SEED_fig_6666666_289143_peg_257 | -
HDCAt2pp: Hexadecanoate transport via proton symport | H+ [periplasm] + Hexadecanoate (n-C16:0) [periplasm] → H+ [cytosol] + Hexadecanoate (n-C16:0) [cytosol] | several | - | SEED_fig_6666666_289143_peg_3090 | -
HISt2r: L histidine reversible transport via proton symport | H+ [extracellular space] + L-Histidine [extracellular space] ⇌ H+ [cytosol] + L-Histidine [cytosol] | several | - | SEED_fig_6666666_289143_peg_4394 | -
ID3ACALDt: Indoleacetaldehyde transport  extracellular | Indole 3 acetaldehyde [cytosol] ⇌ Indole 3 acetaldehyde [extracellular space] | several | - | - | -
ILEabc: L-isoleucine transport via ABC system | ATP [cytosol] + H2O [cytosol] + L-Isoleucine [extracellular space] → ADP [cytosol] + H+ [cytosol] + L-Isoleucine [cytosol] + Phosphate [cytosol] | several | - | SEED_fig_6666666_289143_peg_651 | -
ILEt2r: L isoleucine reversible transport via proton symport | H+ [extracellular space] + L-Isoleucine [extracellular space] ⇌ H+ [cytosol] + L-Isoleucine [cytosol] | several | - | SEED_fig_6666666_289143_peg_3486 | -
Kt1: Potassium transport via uniport (facilitated diffusion) | Potassium [extracellular space] → Potassium [cytosol] | several | - | SEED_fig_6666666_289143_peg_3055 | -
LACpts: Lactose transport via PEP:Pyr PTS | Phosphoenolpyruvate [cytosol] + Lactose [extracellular space] → Pyruvate [cytosol] + Lactose-6-phosphate [cytosol] | several | - | - | -
LEUabc: L-leucine transport via ABC system | ATP [cytosol] + H2O [cytosol] + L-Leucine [extracellular space] → ADP [cytosol] + H+ [cytosol] + L-Leucine [cytosol] + Phosphate [cytosol] | several | - | SEED_fig_6666666_289143_peg_651 | -
LEUt2r: L leucine reversible transport via proton symport | H+ [extracellular space] + L-Leucine [extracellular space] ⇌ H+ [cytosol] + L-Leucine [cytosol] | several | - | SEED_fig_6666666_289143_peg_3486 | -
LYSt3r: L lysine transport out via proton antiport reversible | L-Lysine [cytosol] + H+ [extracellular space] → H+ [cytosol] + L-Lysine [extracellular space] | several | - | SEED_fig_6666666_289143_peg_2858 | -
MALt10: Malate HNa lactate antiporter | L-Lactate [cytosol] + Sodium [cytosol] + 2 H+ [extracellular space] + L-Malate [extracellular space] → 2 H+ [cytosol] + L-Malate [cytosol] + L-Lactate [extracellular space] + Sodium [extracellular space] | several | - | SEED_fig_6666666_289143_peg_1045 | -
MALTHPabc | ATP [cytosol] + H2O [cytosol] + Maltoheptaose [extracellular space] → ADP [cytosol] + H+ [cytosol] + Maltoheptaose [cytosol] + Phosphate [cytosol] | several | - | - | -
MANTTRabc: Mannotetraose transport via ABC transporter | ATP [cytosol] + H2O [cytosol] + Mannotetraose [extracellular space] → ADP [cytosol] + H+ [cytosol] + Phosphate [cytosol] + Mannotetraose [cytosol] | several | - | - | -
METabc: L-methionine transport via ABC system | ATP [cytosol] + H2O [cytosol] + L-Methionine [extracellular space] → ADP [cytosol] + H+ [cytosol] + L-Methionine [cytosol] + Phosphate [cytosol] | several | - | SEED_fig_6666666_289143_peg_1549 or SEED_fig_6666666_289143_peg_1798 or SEED_fig_6666666_289143_peg_4936 | -
METSabc: L methionine S oxide transport via ABC system | ATP [cytosol] + H2O [cytosol] + L Methionine S oxide [extracellular space] → ADP [cytosol] + H+ [cytosol] + Phosphate [cytosol] + L Methionine S oxide [cytosol] | several | - | SEED_fig_6666666_289143_peg_1549 or SEED_fig_6666666_289143_peg_4936 | -
MG2abc: Magnesium transport via ABC system | ATP [cytosol] + H2O [cytosol] + Magnesium [extracellular space] → ADP [cytosol] + H+ [cytosol] + Magnesium [cytosol] + Phosphate [cytosol] | several | 3.6.3.2 | SEED_fig_6666666_289143_peg_4336 | -
MGt5: Magnesium transport in/out via permease (no H+) | Magnesium [extracellular space] → Magnesium [cytosol] | several | - | SEED_fig_6666666_289143_peg_3857 or SEED_fig_6666666_289143_peg_4518 or SEED_fig_6666666_289143_peg_893 | -
MNabc: Manganese transport via ABC system | ATP [cytosol] + H2O [cytosol] + Mn2+ [extracellular space] → ADP [cytosol] + H+ [cytosol] + Mn2+ [cytosol] + Phosphate [cytosol] | several | 3.6.3.35 | SEED_fig_6666666_289143_peg_2088 | -
MNt2: Manganese transport in via proton symport | H+ [extracellular space] + Mn2+ [extracellular space] → H+ [cytosol] + Mn2+ [cytosol] | several | - | SEED_fig_6666666_289143_peg_1018 or SEED_fig_6666666_289143_peg_3981 | -
MOBDabc: Molybdate transport via ABC system | ATP [cytosol] + H2O [cytosol] + Molybdate [extracellular space] → ADP [cytosol] + H+ [cytosol] + Molybdate [cytosol] + Phosphate [cytosol] | several | 3.6.3.29 | SEED_fig_6666666_289143_peg_1859 or SEED_fig_6666666_289143_peg_1861 or SEED_fig_6666666_289143_peg_1862 or (SEED_fig_6666666_289143_peg_1859 and SEED_fig_6666666_289143_peg_1861) or (SEED_fig_6666666_289143_peg_1859 and SEED_fig_6666666_289143_peg_1862) or (SEED_fig_6666666_289143_peg_1861 and SEED_fig_6666666_289143_peg_1862) or (SEED_fig_6666666_289143_peg_1859 and SEED_fig_6666666_289143_peg_1861 and SEED_fig_6666666_289143_peg_1862) | -
MSO3abc: Methanesulfonate transport via ABC system | ATP [cytosol] + H2O [cytosol] + Methanesulfonate [extracellular space] → ADP [cytosol] + H+ [cytosol] + Methanesulfonate [cytosol] + Phosphate [cytosol] | several | - | SEED_fig_6666666_289143_peg_174 | -
NADHNQR: NADH: quinone oxidoreductas, NQR-type | 4 H+ [cytosol] + Sodium [cytosol] + NADH [cytosol] + Ubiquinone-8 [cytosol] → NAD+ [cytosol] + Ubiquinol-8 [cytosol] + 3 H+ [periplasm] + Sodium [periplasm] | several | - | SEED_fig_6666666_289143_peg_4662 and SEED_fig_6666666_289143_peg_4663 and SEED_fig_6666666_289143_peg_4664 and SEED_fig_6666666_289143_peg_4667 and SEED_fig_6666666_289143_peg_4668 | -
NAt3_2: Sodium proton antiporter (H:NA is 2) | Sodium [cytosol] + 2 H+ [extracellular space] → 2 H+ [cytosol] + Sodium [extracellular space] | several | - | SEED_fig_6666666_289143_peg_2354 | -
NH4tpp_1: Ammonia ireversible transport (periplasm) | H+ [periplasm] + Ammonium [periplasm] → H+ [cytosol] + Ammonium [cytosol] | several | - | SEED_fig_6666666_289143_peg_2960 | -
PDIMAT: Pdima translocase | Phthiocerol dimycocerosate A (Mtb) [cytosol] → Phthiocerol dimycocerosate A (Mtb) [extracellular space] | several | - | - | -
PIt7: Phosphate transport in/out via three Na+ symporter | 3 Sodium [extracellular space] + Phosphate [extracellular space] → 3 Sodium [cytosol] + Phosphate [cytosol] | several | - | SEED_fig_6666666_289143_peg_4447 | -
PROabc: L-proline transport via ABC system | ATP [cytosol] + H2O [cytosol] + L-Proline [extracellular space] → ADP [cytosol] + H+ [cytosol] + Phosphate [cytosol] + L-Proline [cytosol] | several | - | SEED_fig_6666666_289143_peg_2076 or SEED_fig_6666666_289143_peg_3441 or SEED_fig_6666666_289143_peg_4752 | -
PTRCabc: Putrescine transport via ABC system | ATP [cytosol] + H2O [cytosol] + Putrescine [extracellular space] → ADP [cytosol] + H+ [cytosol] + Phosphate [cytosol] + Putrescine [cytosol] | several | 3.6.3.31 | SEED_fig_6666666_289143_peg_144 or SEED_fig_6666666_289143_peg_1862 or SEED_fig_6666666_289143_peg_4341 | -
SERabcpp: L-serine transport via ABC system (periplasm) | ATP [cytosol] + H2O [cytosol] + L-Serine [periplasm] → ADP [cytosol] + H+ [cytosol] + Phosphate [cytosol] + L-Serine [cytosol] | several | - | SEED_fig_6666666_289143_peg_4162 | -
SO4t2: Sulfate transport in via proton symport | H+ [extracellular space] + Sulfate [extracellular space] → H+ [cytosol] + Sulfate [cytosol] | several | - | SEED_fig_6666666_289143_peg_3265 or SEED_fig_6666666_289143_peg_4515 or SEED_fig_6666666_289143_peg_4699 or SEED_fig_6666666_289143_peg_502 | -
SPMDabc: Spermidine transport via ABC system | ATP [cytosol] + H2O [cytosol] + Spermidine [extracellular space] → ADP [cytosol] + H+ [cytosol] + Phosphate [cytosol] + Spermidine [cytosol] | several | 3.6.3.31 | SEED_fig_6666666_289143_peg_144 or SEED_fig_6666666_289143_peg_1862 or SEED_fig_6666666_289143_peg_4341 | -
St: Sulfur diffusion | Sulfur [extracellular space] ⇌ Sulfur [cytosol] | several | - | none (spontaneous) | -
SULabc: Sulfate transport via ABC system | ATP [cytosol] + H2O [cytosol] + Sulfate [extracellular space] → ADP [cytosol] + H+ [cytosol] + Phosphate [cytosol] + Sulfate [cytosol] | several | 3.6.3.25 | SEED_fig_6666666_289143_peg_1859 or SEED_fig_6666666_289143_peg_1861 or SEED_fig_6666666_289143_peg_1862 or SEED_fig_6666666_289143_peg_2192 or SEED_fig_6666666_289143_peg_3441 or (SEED_fig_6666666_289143_peg_1859 and SEED_fig_6666666_289143_peg_1861) or (SEED_fig_6666666_289143_peg_1859 and SEED_fig_6666666_289143_peg_1862) or (SEED_fig_6666666_289143_peg_1861 and SEED_fig_6666666_289143_peg_1862) or (SEED_fig_6666666_289143_peg_1859 and SEED_fig_6666666_289143_peg_1861 and SEED_fig_6666666_289143_peg_1862) | -
TAURabc: Taurine transport via ABC system | ATP [cytosol] + H2O [cytosol] + Taurine [extracellular space] → ADP [cytosol] + H+ [cytosol] + Phosphate [cytosol] + Taurine [cytosol] | several | 3.6.3.36 | SEED_fig_6666666_289143_peg_174 or SEED_fig_6666666_289143_peg_2192 | -
THMDt2: Thymidine transport in via proton symport | H+ [extracellular space] + Thymidine [extracellular space] → H+ [cytosol] + Thymidine [cytosol] | several | - | SEED_fig_6666666_289143_peg_4903 | -
TSULabc: Thiosulfate transport via ABC system | ATP [cytosol] + H2O [cytosol] + Thiosulfate [extracellular space] → ADP [cytosol] + H+ [cytosol] + Phosphate [cytosol] + Thiosulfate [cytosol] | several | 3.6.3.25 | SEED_fig_6666666_289143_peg_1859 or SEED_fig_6666666_289143_peg_1861 or SEED_fig_6666666_289143_peg_1862 or SEED_fig_6666666_289143_peg_2192 or SEED_fig_6666666_289143_peg_3441 or (SEED_fig_6666666_289143_peg_1859 and SEED_fig_6666666_289143_peg_1861) or (SEED_fig_6666666_289143_peg_1859 and SEED_fig_6666666_289143_peg_1862) or (SEED_fig_6666666_289143_peg_1861 and SEED_fig_6666666_289143_peg_1862) or (SEED_fig_6666666_289143_peg_1859 and SEED_fig_6666666_289143_peg_1861 and SEED_fig_6666666_289143_peg_1862) | -
VALabc: L-valine transport via ABC system | ATP [cytosol] + H2O [cytosol] + L-Valine [extracellular space] → ADP [cytosol] + H+ [cytosol] + Phosphate [cytosol] + L-Valine [cytosol] | several | - | SEED_fig_6666666_289143_peg_651 | -
VALt2r: L valine reversible transport via proton symport | H+ [extracellular space] + L-Valine [extracellular space] ⇌ H+ [cytosol] + L-Valine [cytosol] | several | - | SEED_fig_6666666_289143_peg_3486 | -
XYLt2: D-xylose transport in via proton symport | H+ [extracellular space] + D-Xylose [extracellular space] → H+ [cytosol] + D-Xylose [cytosol] | several | - | SEED_fig_6666666_289143_peg_1723 | -
ZNabc: Zinc transport via ABC system | ATP [cytosol] + H2O [cytosol] + Zinc [extracellular space] → ADP [cytosol] + H+ [cytosol] + Phosphate [cytosol] + Zinc [cytosol] | several | 3.6.3.5 | SEED_fig_6666666_289143_peg_2088 or SEED_fig_6666666_289143_peg_2975 | -
ACTNabc: Acetoin transport via ABC system | ATP [cytosol] + H2O [cytosol] + R Acetoin [extracellular space] → ADP [cytosol] + H+ [cytosol] + Phosphate [cytosol] + R Acetoin [cytosol] | several | - | SEED_fig_6666666_289143_peg_1800 and SEED_fig_6666666_289143_peg_2975 and SEED_fig_6666666_289143_peg_607 | -
ACTNabc1: Acetoin efflux  via ABC system | ATP [cytosol] + H2O [cytosol] + R Acetoin [cytosol] → ADP [cytosol] + H+ [cytosol] + Phosphate [cytosol] + R Acetoin [extracellular space] | several | - | SEED_fig_6666666_289143_peg_1800 and SEED_fig_6666666_289143_peg_2975 and SEED_fig_6666666_289143_peg_607 | -
COabc: Cobalt transport via ABC system | ATP [cytosol] + H2O [cytosol] + Co2+ [extracellular space] → ADP [cytosol] + Co2+ [cytosol] + H+ [cytosol] + Phosphate [cytosol] | several | - | SEED_fig_6666666_289143_peg_2076 | -
COBALTt5: Cobalt (Co+2) transport via diffusion (extracellular to cytoplasm) | Co2+ [cytosol] ⇌ Co2+ [extracellular space] | several | - | SEED_fig_6666666_289143_peg_4518 | -
RIBabc: D-ribose transport via ABC system | ATP [cytosol] + H2O [cytosol] + D-Ribose [extracellular space] → ADP [cytosol] + H+ [cytosol] + Phosphate [cytosol] + D-Ribose [cytosol] | several | 3.6.3.17 | SEED_fig_6666666_289143_peg_1594 or SEED_fig_6666666_289143_peg_1620 or SEED_fig_6666666_289143_peg_2192 or SEED_fig_6666666_289143_peg_4143 | -
RIBabc1: D ribose transport out via ABC system | ATP [cytosol] + H2O [cytosol] + D-Ribose [cytosol] → ADP [cytosol] + H+ [cytosol] + Phosphate [cytosol] + D-Ribose [extracellular space] | several | - | SEED_fig_6666666_289143_peg_1594 | -